Glutamate metabolism in Yersinia enterocolitica subsp palearctica YE 149
Subsystem of AGORA2 Yersinia enterocolitica subsp palearctica YE 149, a genome-scale metabolic model of Yersinia enterocolitica subsp palearctica YE 149, version 2.01. It holds 12 reactions and 18 genes.

reaction | equation | compartment | EC | gene rule | PMID
D-Glutamate hydro-lyase (cyclizing) | D-Glutamate <=> 5-Oxo-D-proline + H2O | cytosol | - | YE149_RS10445 | -
glutamate racemase | D-Glutamate <=> L-glutamate | cytosol | 5.1.1.3 | 1329365.3.2763.peg | -
L-Alanine Transaminase | 2-Oxoglutarate + L-alanine <=> L-glutamate + Pyruvate | cytosol | 2.6.1.2 | 1329365.3.217.peg | -
ATP:L-glutamate 1-phosphotransferase | ATP + L-glutamate + H+ <=> ADP + L-Glutamyl 1-phosphate | cytosol | - | YE149_RS09900 or WP_005157067.1 | -
Glutamine Synthetase | ATP + L-glutamate + Ammonium => ADP + L-glutamine + H+ + phosphate | cytosol | 6.3.1.2 | 1329365.3.2907_18.peg | -
glutaminase | L-glutamine + H2O => L-glutamate + Ammonium | cytosol | 1.4.1.13, 1.4.7.1, 3.5.1.2, 3.5.1.38, 4.3.3.6, 6.3.4.2, 6.3.5.2, 6.3.5.4, 6.3.5.5 | 1329365.3.2333.peg or 1329365.3.2526.peg or 1329365.3.694.peg | -
Glutamate Decarboxylase | L-glutamate + H+ => 4-Aminobutanoate + CO2 | cytosol | 4.1.1.15 | (YE149_RS08885 or WP_005163696.1) or WP_005157082.1 | -
glutamate dehydrogenase (NADP) | L-glutamate + H2O + NADP+ <=> 2-Oxoglutarate + H+ + NADPH + Ammonium | cytosol | 1.4.1.4 | 1329365.3.3121_8.peg | -
L-Glutamate:NADP+ oxidoreductase (transaminating) | 2 L-glutamate + NADP+ <=> 2-Oxoglutarate + L-glutamine + H+ + NADPH | cytosol | 1.4.1.13 | YE149_RS08600 and YE149_RS08595 | -
glutamate synthase (NADH2) | 2-Oxoglutarate + L-glutamine + H+ + NADH => 2 L-glutamate + NAD+ | cytosol | 1.4.1.13 | 1329365.3.2592_1.peg or 1329365.3.2593_2.peg | -
1-pyrroline-5-carboxylate dehydrogenase | 1-Pyrroline-5-carboxylate + 2 H2O + NAD+ => L-glutamate + H+ + NADH | cytosol | 1.5.1.12 | YE149_RS14205 | -
1-pyrroline-5-carboxylate dehydrogenase | L-Glutamate 5-semialdehyde + H2O + NAD+ => L-glutamate + 2 H+ + NADH | cytosol | 1.5.1.12 | YE149_RS14205 | -